# Purine metabolism - Thermosipho sp. 1063
KEGG pathway thp00230
Organism: Thermosipho sp. 1063 (Prokaryotes > Bacteria > Thermotogota > Thermosipho)
Derived from the reference map by orthology, which does not show that the pathway is active here.
Class: Metabolism > Nucleotide metabolism

Guanine ribonucleotide biosynthesis, IMP => GDP,GTP (module M00050, complete in this genome):
1. IMP => Xanthosine 5'-phosphate. IMP + NAD+ + H2O <=> Xanthosine 5'-phosphate + NADH + H+ (R01130, EC 1.1.1.205). Catalysed by IMP dehydrogenase: BG95_08400.
2. Xanthosine 5'-phosphate => GMP. ATP + Xanthosine 5'-phosphate + Ammonia <=> AMP + Diphosphate + GMP (R01230, EC 6.3.5.2). Catalysed by GMP synthase (glutamine-hydrolysing): guaA (BG95_04810). Alternatively: ATP + Xanthosine 5'-phosphate + L-Glutamine + H2O <=> AMP + Diphosphate + GMP + L-Glutamate (R01231, EC 6.3.5.2). Catalysed by GMP synthase (glutamine-hydrolysing): guaA.
3. GMP <=> GDP. ATP + GMP <=> ADP + GDP (R00332, EC 2.7.4.8). Catalysed by guanylate kinase: BG95_01665.
4. GDP <=> GTP. ATP + GDP <=> ADP + GTP (R00330, EC 2.7.4.6). Catalysed by nucleoside-diphosphate kinase: BG95_03305.

Adenine ribonucleotide biosynthesis, IMP => ADP,ATP (module M00049, complete in this genome):
1. IMP => N6-(1,2-Dicarboxyethyl)-AMP. GTP + IMP + L-Aspartate <=> GDP + Orthophosphate + N6-(1,2-Dicarboxyethyl)-AMP (R01135, EC 6.3.4.4). Catalysed by adenylosuccinate synthase: BG95_02675.
2. N6-(1,2-Dicarboxyethyl)-AMP => AMP. N6-(1,2-Dicarboxyethyl)-AMP <=> Fumarate + AMP (R01083, EC 4.3.2.2). Catalysed by adenylosuccinate lyase: BG95_07040.
3. AMP <=> ADP. ATP + AMP <=> 2 ADP (R00127, EC 2.7.4.3). Catalysed by adenylate kinase: BG95_05620.
4. ADP <=> ATP. ATP + NDP <=> ADP + Nucleoside triphosphate (R00331, EC 2.7.4.6). Catalysed by nucleoside-diphosphate kinase: BG95_03305.

De novo purine biosynthesis, PRPP + glutamine => IMP (module M00048, partly present):
1. 5-Phospho-alpha-D-ribose 1-diphosphate + L-Glutamine => 5-Phosphoribosylamine. 5-Phosphoribosylamine + Diphosphate + L-Glutamate <=> L-Glutamine + 5-Phospho-alpha-D-ribose 1-diphosphate + H2O (R01072, EC 2.4.2.14). Catalysed by amidophosphoribosyltransferase: BG95_03345.
2. 5-Phosphoribosylamine => 5'-Phosphoribosylglycinamide. ATP + 5-Phosphoribosylamine + Glycine <=> ADP + Orthophosphate + 5'-Phosphoribosylglycinamide (R04144, EC 6.3.4.13). Catalysed by phosphoribosylamine---glycine ligase: BG95_03330.
3. 5'-Phosphoribosylglycinamide => 5'-Phosphoribosyl-N-formylglycinamide. 10-Formyltetrahydrofolate + 5'-Phosphoribosylglycinamide <=> Tetrahydrofolate + 5'-Phosphoribosyl-N-formylglycinamide (R04325, EC 2.1.2.2). Catalysed by phosphoribosylglycinamide formyltransferase 1: BG95_03340.
4. 5'-Phosphoribosyl-N-formylglycinamide => 2-(Formamido)-N1-(5'-phosphoribosyl)acetamidine. ATP + 5'-Phosphoribosyl-N-formylglycinamide + L-Glutamine + H2O <=> ADP + Orthophosphate + 2-(Formamido)-N1-(5'-phosphoribosyl)acetamidine + L-Glutamate (R04463, EC 6.3.5.3). Catalysed by phosphoribosylformylglycinamidine synthase subunit PurS: BG95_06995; phosphoribosylformylglycinamidine synthase subunit PurQ / glutaminase: BG95_07000; phosphoribosylformylglycinamidine synthase subunit PurL: BG95_07005.
5. 2-(Formamido)-N1-(5'-phosphoribosyl)acetamidine => Aminoimidazole ribotide. ATP + 2-(Formamido)-N1-(5'-phosphoribosyl)acetamidine <=> ADP + Orthophosphate + Aminoimidazole ribotide (R04208, EC 6.3.3.1). Catalysed by phosphoribosylformylglycinamidine cyclo-ligase: BG95_03325.
6. Aminoimidazole ribotide => 5-Carboxyamino-1-(5-phospho-D-ribosyl)imidazole. Reaction R07404. No gene is listed for this step.
7. 5-Carboxyamino-1-(5-phospho-D-ribosyl)imidazole <=> 1-(5-Phospho-D-ribosyl)-5-amino-4-imidazolecarboxylate (R07405, EC 5.4.99.18). Catalysed by 5-(carboxyamino)imidazole ribonucleotide mutase: BG95_06985.
8. 1-(5-Phospho-D-ribosyl)-5-amino-4-imidazolecarboxylate <=> 1-(5'-Phosphoribosyl)-5-amino-4-(N-succinocarboxamide)-imidazole. ATP + 1-(5-Phospho-D-ribosyl)-5-amino-4-imidazolecarboxylate + L-Aspartate <=> ADP + Orthophosphate + 1-(5'-Phosphoribosyl)-5-amino-4-(N-succinocarboxamide)-imidazole (R04591, EC 6.3.2.6). Catalysed by phosphoribosylaminoimidazole-succinocarboxamide synthase: BG95_06990.
9. 1-(5'-Phosphoribosyl)-5-amino-4-(N-succinocarboxamide)-imidazole <=> 1-(5'-Phosphoribosyl)-5-amino-4-imidazolecarboxamide. 1-(5'-Phosphoribosyl)-5-amino-4-(N-succinocarboxamide)-imidazole <=> Fumarate + 1-(5'-Phosphoribosyl)-5-amino-4-imidazolecarboxamide (R04559, EC 4.3.2.2). Catalysed by adenylosuccinate lyase: BG95_07040.
10. 1-(5'-Phosphoribosyl)-5-amino-4-imidazolecarboxamide => 1-(5'-Phosphoribosyl)-5-formamido-4-imidazolecarboxamide. 10-Formyltetrahydrofolate + 1-(5'-Phosphoribosyl)-5-amino-4-imidazolecarboxamide <=> Tetrahydrofolate + 1-(5'-Phosphoribosyl)-5-formamido-4-imidazolecarboxamide (R04560, EC 2.1.2.3). Catalysed by phosphoribosylaminoimidazolecarboxamide formyltransferase / IMP cyclohydrolase: BG95_03335.
11. 1-(5'-Phosphoribosyl)-5-formamido-4-imidazolecarboxamide <=> IMP. IMP + H2O <=> 1-(5'-Phosphoribosyl)-5-formamido-4-imidazolecarboxamide (R01127, EC 3.5.4.10). Catalysed by phosphoribosylaminoimidazolecarboxamide formyltransferase / IMP cyclohydrolase: BG95_03335.

Deoxyribonucleotide biosynthesis, ADP/GDP/CDP/UDP => dATP/dGTP/dCTP/dUTP (module M00053, partly present):
1. ADP => dADP. dADP + Thioredoxin disulfide + H2O <=> Thioredoxin + ADP (R02017, EC 1.17.4.1). Catalysed by ribonucleoside-diphosphate reductase alpha chain: BG95_03580.
2. dADP <=> dATP. ATP + dADP <=> ADP + dATP (R01137, EC 2.7.4.6). Catalysed by nucleoside-diphosphate kinase: BG95_03305.
3. New starting compound: GDP => dGDP. dGDP + Thioredoxin disulfide + H2O <=> GDP + Thioredoxin (R02019, EC 1.17.4.1). Catalysed by ribonucleoside-diphosphate reductase alpha chain: BG95_03580.
4. dGDP <=> dGTP. ATP + dGDP <=> ADP + dGTP (R01857, EC 2.7.4.6). Catalysed by nucleoside-diphosphate kinase: BG95_03305.
5. New starting compound: CDP => dCDP. dCDP + Thioredoxin disulfide + H2O <=> Thioredoxin + CDP (R02024, EC 1.17.4.1). Catalysed by ribonucleoside-diphosphate reductase alpha chain: BG95_03580.
6. dCDP => dCTP. ATP + dCDP <=> ADP + dCTP (R02326, EC 2.7.4.6). Catalysed by nucleoside-diphosphate kinase: BG95_03305.
7. New starting compound: UDP => dUDP. dUDP + Thioredoxin disulfide + H2O <=> Thioredoxin + UDP (R02018, EC 1.17.4.1). Catalysed by ribonucleoside-diphosphate reductase alpha chain: BG95_03580.
8. dUDP => dUTP. ATP + dUDP <=> ADP + dUTP (R02331, EC 2.7.4.6). Catalysed by nucleoside-diphosphate kinase: BG95_03305.

Adenine ribonucleotide degradation, AMP => Urate (module M00958, partly present):
1. AMP => IMP. Reaction R00181. No gene is listed for this step.
2. IMP => Inosine. IMP + H2O <=> Inosine + Orthophosphate (R01126, EC 3.1.3.5). Catalysed by 5'/3'-nucleotidase: BG95_04360; 5'-nucleotidase / UDP-sugar diphosphatase: BG95_01810.
3. From the substrate of step 1: AMP => Adenosine. AMP + H2O <=> Adenosine + Orthophosphate (R00183, EC 3.1.3.5). Catalysed by 5'/3'-nucleotidase: BG95_04360; 5'-nucleotidase / UDP-sugar diphosphatase: BG95_01810.
4. Adenosine => Inosine. Adenosine + H2O <=> Inosine + Ammonia (R01560, EC 3.5.4.4). Catalysed by purine-nucleoside/S-methyl-5'-thioadenosine phosphorylase / adenosine deaminase: BG95_08910.
5. Inosine <=> Hypoxanthine. Inosine + Orthophosphate <=> Hypoxanthine + alpha-D-Ribose 1-phosphate (R01863, EC 2.4.2.1). Catalysed by purine-nucleoside phosphorylase: BG95_04440, BG95_08155; purine-nucleoside/S-methyl-5'-thioadenosine phosphorylase / adenosine deaminase: BG95_08910.
6. Hypoxanthine => Xanthine. Reaction R01768 or R01769. No gene is listed for this step.
7. Xanthine => Urate. Reaction R02103 or R02107. No gene is listed for this step.

Guanine ribonucleotide degradation, GMP => Urate (module M00959, partly present):
1. GMP => Guanosine. GMP + H2O <=> Guanosine + Orthophosphate (R01227, EC 3.1.3.5). Catalysed by 5'/3'-nucleotidase: BG95_04360; 5'-nucleotidase / UDP-sugar diphosphatase: BG95_01810.
2. Guanosine <=> Guanine. Guanosine + Orthophosphate <=> Guanine + alpha-D-Ribose 1-phosphate (R02147, EC 2.4.2.1). Catalysed by purine-nucleoside phosphorylase: BG95_04440, BG95_08155; purine-nucleoside/S-methyl-5'-thioadenosine phosphorylase / adenosine deaminase: BG95_08910.
3. Guanine => Xanthine. Reaction R01676. No gene is listed for this step.
4. Xanthine => Urate. Reaction R02103 or R02107. No gene is listed for this step.

Further reactions:
* D-Ribose 5-phosphate => 5-Phospho-alpha-D-ribose 1-diphosphate. ATP + D-Ribose 5-phosphate <=> AMP + 5-Phospho-alpha-D-ribose 1-diphosphate (R01049, EC 2.7.6.1). Catalysed by ribose-phosphate pyrophosphokinase: BG95_01960.
* 1-(5'-Phosphoribosyl)-5-amino-4-imidazolecarboxamide <=> 5-Amino-4-imidazolecarboxyamide. 1-(5'-Phosphoribosyl)-5-amino-4-imidazolecarboxamide + Diphosphate <=> 5-Amino-4-imidazolecarboxyamide + 5-Phospho-alpha-D-ribose 1-diphosphate (R04378, EC 2.4.2.7). Catalysed by adenine phosphoribosyltransferase: BG95_00765.
* Adenine => Hypoxanthine. Adenine + H2O <=> Hypoxanthine + Ammonia (R01244, EC 3.5.4.2). Catalysed by adenine deaminase: BG95_00090.
* Hypoxanthine => IMP. IMP + Diphosphate <=> Hypoxanthine + 5-Phospho-alpha-D-ribose 1-diphosphate (R01132, EC 2.4.2.8). Catalysed by hypoxanthine phosphoribosyltransferase: BG95_08325.
* Adenine <=> Deoxyadenosine. Deoxyadenosine + Orthophosphate <=> Adenine + 2-Deoxy-D-ribose 1-phosphate (R02557, EC 2.4.2.1). Catalysed by purine-nucleoside phosphorylase: BG95_04440, BG95_08155.
* dAMP <=> dADP. ATP + dAMP <=> ADP + dADP (R01547, EC 2.7.4.3). Catalysed by adenylate kinase: BG95_05620.
* dAMP <=> Deoxyadenosine. dAMP + H2O <=> Deoxyadenosine + Orthophosphate (R02088, EC 3.1.3.5). Catalysed by 5'/3'-nucleotidase: BG95_04360; 5'-nucleotidase / UDP-sugar diphosphatase: BG95_01810.
* Deoxyinosine <=> Hypoxanthine. Deoxyinosine + Orthophosphate <=> Hypoxanthine + 2-Deoxy-D-ribose 1-phosphate (R02748, EC 2.4.2.1). Catalysed by purine-nucleoside phosphorylase: BG95_04440, BG95_08155.
* AMP <=> Adenine. AMP + Diphosphate <=> Adenine + 5-Phospho-alpha-D-ribose 1-diphosphate (R00190, EC 2.4.2.7). Catalysed by adenine phosphoribosyltransferase: BG95_00765.
* Adenosine <=> Adenine. Adenosine + Orthophosphate <=> Adenine + alpha-D-Ribose 1-phosphate (R01561, EC 2.4.2.1). Catalysed by purine-nucleoside phosphorylase: BG95_04440, BG95_08155; purine-nucleoside/S-methyl-5'-thioadenosine phosphorylase / adenosine deaminase: BG95_08910.
* Xanthine => Xanthosine 5'-phosphate. Xanthosine 5'-phosphate + Diphosphate <=> Xanthine + 5-Phospho-alpha-D-ribose 1-diphosphate (R02142, EC 2.4.2.8). Catalysed by hypoxanthine phosphoribosyltransferase: BG95_08325.
* Xanthosine 5'-phosphate => Xanthosine. Xanthosine 5'-phosphate + H2O <=> Xanthosine + Orthophosphate (R02719, EC 3.1.3.5). Catalysed by 5'/3'-nucleotidase: BG95_04360; 5'-nucleotidase / UDP-sugar diphosphatase: BG95_01810.
* Xanthosine <=> Xanthine. Xanthosine + Orthophosphate <=> Xanthine + alpha-D-Ribose 1-phosphate (R02297, EC 2.4.2.1). Catalysed by purine-nucleoside phosphorylase: BG95_04440, BG95_08155.
* Carbamoyl phosphate => HCO3- + Ammonia. ATP + Ammonia + HCO3- <=> ADP + Carbamoyl phosphate + H2O (R00150, EC 2.7.2.2). Catalysed by carbamate kinase: BG95_01175.
* ATP => AMP. ATP + H2O <=> AMP + Diphosphate (R00087, EC 3.6.1.9). Catalysed by nucleoside triphosphate diphosphatase: BG95_08115.
* ATP => 3',5'-Cyclic AMP. ATP <=> 3',5'-Cyclic AMP + Diphosphate (R00089, EC 4.6.1.1). Catalysed by adenylate cyclase: BG95_02750.
* ATP => dATP. ATP + Formate <=> dATP + CO2 + H2O (R11634, EC 1.1.98.6). Catalysed by ribonucleoside-triphosphate reductase (formate): BG95_03570.
* Guanine => GMP. GMP + Diphosphate <=> Guanine + 5-Phospho-alpha-D-ribose 1-diphosphate (R01229, EC 2.4.2.8). Catalysed by hypoxanthine phosphoribosyltransferase: BG95_08325.
* dGTP => dGMP. dGTP + H2O <=> dGMP + Diphosphate (R01855, EC 3.6.1.-). Catalysed by XTP/dITP diphosphohydrolase: BG95_02055.
* dGMP <=> Deoxyguanosine. dGMP + H2O <=> Deoxyguanosine + Orthophosphate (R01968, EC 3.1.3.5). Catalysed by 5'/3'-nucleotidase: BG95_04360; 5'-nucleotidase / UDP-sugar diphosphatase: BG95_01810.
* dGMP <=> dGDP. ATP + dGMP <=> ADP + dGDP (R02090, EC 2.7.4.8). Catalysed by guanylate kinase: BG95_01665.
* N6-Succino-2-amino-2'-deoxyadenylate => dZMP. N6-Succino-2-amino-2'-deoxyadenylate <=> dZMP + Fumarate (R12851, EC 4.3.2.2). Catalysed by adenylosuccinate lyase: BG95_07040.
* dZMP => dZDP. dZMP + ATP <=> dZDP + ADP (R12852, EC 2.7.4.8). Catalysed by guanylate kinase: BG95_01665.
* dZDP => dZTP. dZDP + ATP <=> dZTP + ADP (R12853, EC 2.7.4.6). Catalysed by nucleoside-diphosphate kinase: BG95_03305.
* Deoxyguanosine <=> Guanine. Deoxyguanosine + Orthophosphate <=> Guanine + 2-Deoxy-D-ribose 1-phosphate (R01969, EC 2.4.2.1). Catalysed by purine-nucleoside phosphorylase: BG95_04440, BG95_08155.
* GTP => GMP. GTP + H2O <=> GMP + Diphosphate (R00426, EC 3.6.1.9). Catalysed by nucleoside triphosphate diphosphatase: BG95_08115.
* GTP => Guanosine 3'-diphosphate 5'-triphosphate. ATP + GTP <=> AMP + Guanosine 3'-diphosphate 5'-triphosphate (R00429, EC 2.7.6.5). Catalysed by GTP diphosphokinase / guanosine-3',5'-bis(diphosphate) 3'-diphosphatase: BG95_07350.
* Guanosine 3',5'-bis(diphosphate) <=> GDP. Guanosine 3',5'-bis(diphosphate) + H2O <=> GDP + Diphosphate (R00336, EC 3.1.7.2). Catalysed by GTP diphosphokinase / guanosine-3',5'-bis(diphosphate) 3'-diphosphatase: BG95_07350.
* GTP => 3',5'-Cyclic GMP. GTP <=> 3',5'-Cyclic GMP + Diphosphate (R00434, EC 4.6.1.1). Catalysed by adenylate cyclase: BG95_02750.
* GTP => dGTP. GTP + Formate <=> dGTP + CO2 + H2O (R11633, EC 1.1.98.6). Catalysed by ribonucleoside-triphosphate reductase (formate): BG95_03570.
* IDP <=> ITP. ATP + IDP <=> ADP + ITP (R00722, EC 2.7.4.6). Catalysed by nucleoside-diphosphate kinase: BG95_03305.
* ITP => IMP. ITP + H2O <=> IMP + Diphosphate (R00720, EC 3.6.1.66). Catalysed by XTP/dITP diphosphohydrolase: BG95_02055; nucleoside triphosphate diphosphatase: BG95_08115.
* ADP-ribose => D-Ribose 5-phosphate. ADP-ribose + H2O <=> AMP + D-Ribose 5-phosphate (R01054, EC 3.6.1.13, 3.6.1.-). Catalysed by ADP-ribose diphosphatase: BG95_06250.
* alpha-D-Ribose 1-phosphate <=> D-Ribose 5-phosphate (R01057, EC 5.4.2.2). Catalysed by phosphoglucomutase: BG95_04640.
* XTP => Xanthosine 5'-phosphate. XTP + H2O <=> Xanthosine 5'-phosphate + Diphosphate (R02720, EC 3.6.1.66). Catalysed by XTP/dITP diphosphohydrolase: BG95_02055.
* dIDP <=> dITP. ATP + dIDP <=> ADP + dITP (R03530, EC 2.7.4.6). Catalysed by nucleoside-diphosphate kinase: BG95_03305.
* dITP => 2'-Deoxyinosine 5'-phosphate. dITP + H2O <=> 2'-Deoxyinosine 5'-phosphate + Diphosphate (R03531, EC 3.6.1.66). Catalysed by XTP/dITP diphosphohydrolase: BG95_02055.
* 2',3'-Cyclic AMP => 3'-AMP. 2',3'-Cyclic AMP + H2O <=> 3'-AMP (R03537, EC 3.1.4.16). Catalysed by 2',3'-cyclic-nucleotide 2'-phosphodiesterase / 3'-nucleotidase: BG95_06835.
* 3'-AMP => Adenosine. 3'-AMP + H2O <=> Adenosine + Orthophosphate (R01562, EC 3.1.3.6). Catalysed by 2',3'-cyclic-nucleotide 2'-phosphodiesterase / 3'-nucleotidase: BG95_06835; 5'/3'-nucleotidase: BG95_04360.
* 2',3'-Cyclic GMP => Guanosine 3'-phosphate. 2',3'-Cyclic GMP + H2O <=> Guanosine 3'-phosphate (R05135, EC 3.1.4.16). Catalysed by 2',3'-cyclic-nucleotide 2'-phosphodiesterase / 3'-nucleotidase: BG95_06835.
* Guanosine 3'-phosphate => Guanosine. Guanosine 3'-phosphate + H2O <=> Guanosine + Orthophosphate (R02148, EC 3.1.3.6). Catalysed by 2',3'-cyclic-nucleotide 2'-phosphodiesterase / 3'-nucleotidase: BG95_06835; 5'/3'-nucleotidase: BG95_04360.

Modules complete in this genome:
* Adenine ribonucleotide biosynthesis, IMP => ADP,ATP (M00049)
* Guanine ribonucleotide biosynthesis, IMP => GDP,GTP (M00050)
* PRPP biosynthesis, ribose-5P => PRPP (M00005)
